1196186.3 (emmamglass/PATHGENN): Glycerolipid metabolism
Organism: Listeria monocytogenes serotype 1/2a str. 08-7669
8 reactions and 18 genes.
The model file names no subsystems; reactions are grouped by the subsystem or pathway that their identifiers have in BiGG, VMH, KEGG or MetaCyc, so a group may be only a fragment of its pathway.
Gene identifiers with a prefix, such as rhs:A3Q41_00942, appear to be sequence matches in KEGG and can belong to other species.

1. Triacylglycerol acylhydrolase, EC 3.1.1.3
   Triglyceride + H2O ⇌ 1,2-Diacyl-sn-glycerol + Fatty acid + H+  (cytosol)
   Genes: rhs:A3Q41_00942

2. Phosphatidylglycerol:Membrane-Derived-Oligosaccharide-D-Glucose Glycerophosphotransferase, EC 2.7.8.20
   Diglucosyl-diacylglycerol + Phosphatidylglycerol ⇌ Glycerophosphoglycoglycerolipid + 1,2-Diacyl-sn-glycerol  (cytosol)
   Genes: orn:DV701_17895 or coh:EAV92_22245 or lmo:lmo0927

3. Diacylglycerol Acylhydrolase, EC 3.1.1.3, 3.1.1.79
   1,2-Diacyl-sn-glycerol + H2O ⇌ Glyceride + Carboxylic acid + H+  (cytosol)
   Genes: rhs:A3Q41_00942

4. Monoacylglycerol Acylhydrolase, EC 3.1.1.23, 3.1.1.79
   H2O + Glyceride ⇌ Glycerol + Carboxylic acid + H+  (cytosol)
   Genes: spik:EXU85_12640 or ttz:FHG85_12130 or nwa:Nwat_1245 or rhs:A3Q41_01757 or thb:N186_08475

5. ATP:glycerol 3-phosphotransferase, EC 2.7.1.30
   ATP + Glycerol ⇌ ADP + H+ + Glycerol-3-phosphate  (cytosol)
   Genes: lmn:LM5578_1116 or lmo:lmo1538

6. Glycerol:Nad+ 2-Oxidoreductase, EC 1.1.1.6
   NAD + Glycerol ⇌ NADH + H+ + Glycerone  (cytosol)
   Genes: tfr:BR63_18785 or lmo:lmo0344

7. ATP:1,2-diacylglycerol 3-phosphotransferase, EC 2.7.1.107
   ATP + 1,2-Diacyl-sn-glycerol ⇌ ADP + H+ + 1,2-diacyl-sn-glycerol 3-phosphate  (cytosol)
   Genes: bcy:Bcer98_0300 or bmur:ABE28_001040 or apr:Apre_0330 or lmo:lmo1753

8. UDPglucose:1,2-diacylglycerol 3-D-glucosyltransferase, EC 2.4.1.157, 2.4.1.336
   UDP-glucose + 1,2-Diacyl-sn-glycerol ⇌ Glcbeta1->3acyl2Gro + UDP  (cytosol)
   Genes: gob:Gobs_4704